TCA cycle II (plants and fungi) in an organism or community that the file does not name
Subsystem of output_orthofinder_from_HS (PaulineGHG/aucomana), a genome-scale metabolic model of an organism or community that the file does not name. It holds 8 reactions and 16 genes.

1. 2-oxoglutarate dehydrogenase complex (2OXOGLUTARATEDEH-RXN)
   2-oxoglutarate + coenzyme A + NAD+ → succinyl-CoA + CO2 + NADH  (cytosol)
   Genes: (SF0113) or (SF0570)

2. succinate-CoA ligase (SUCCCOASYN-RXN)
   succinate + coenzyme A + ATP ⇌ succinyl-CoA + ADP + phosphate  (cytosol)
   Genes: (SF0569) or (SF0568)

3. fumarate hydratase (FUMHYDR-RXN)
   (S)-malate ⇌ H2O + fumarate  (cytosol)
   Genes: (SF4101) or (SF1634) or (SF1635)

4. fumarate reductase, iron-sulfur protein (RXN-14971)
   an electron-transfer quinone + succinate ⇌ an electron-transfer quinol + fumarate  (cytosol)
   Genes: (SF4312) or (SF0573) or (SF4311)

5. malate dehydrogenase (oxaloacetate-decarboxylating) (MALATE-DEH-RXN)
   (S)-malate + NAD+ ⇌ oxaloacetate + NADH + H+  (cytosol)
   Genes: (SF3276) or (SF0751) or (SF1746)

6. citrate (Si)-synthase (CITSYN-RXN)
   acetyl-CoA + H2O + oxaloacetate → citrate + coenzyme A + H+  (cytosol)
   Genes: SF0577

7. aconitate hydratase 1 (ACONITATEDEHYDR-RXN)
   citrate ⇌ cis-aconitate + H2O  (cytosol)
   Genes: (SF1280) or (SF0115)

8. cis-aconitate hydratase (ACONITATEHYDR-RXN)
   cis-aconitate + H2O ⇌ D-threo-isocitrate  (cytosol)
   Genes: (SF1280) or (SF0115)

Genes: SF0113, SF0570, SF1280, SF0115, SF0577, SF4101, SF1634, SF1635, SF3276, SF0751, SF1746, SF4312, SF0573, SF4311, SF0569, SF0568